iRJ1321_auto (svooss/iSO1949_N_oceanica-GEM): Metabolism of cofactors and vitamins: One carbon pool by folate
Organism: an organism or community that the file does not name
10 reactions and 14 genes.

reaction | equation | compartment | EC | gene rule | PMID
5,10-Methenyltetrahydrofolate aminomethyltransferase | H+ + Folinic acid -> H2O + 5,10-Methenyltetrahydrofolate | mitochondrion | 2.1.2.10 | Naga_100043g2 or Naga_100001g201 | -
thymidylate synthase | (6R)-5,10-Methylenetetrahydrofolate + Deoxyuridylic acid -> Dihydrofolate + dTMP | cytoplasm | 2.1.1.45 | Naga_100129g12 or Naga_100065g11 | -
dihydrofolate reductase | H+ + Reduced nicotinamide adenine dinucleotide phosphate + Dihydrofolate <-> NADP+ + Tetrahydrofolate | cytoplasm | 1.5.1.3 | Naga_101645g1 or Naga_100065g11 | -
formate---tetrahydrofolate ligase | Adenosine 5-triphosphate + Formate + Tetrahydrofolate -> Adenosine 5-diphosphate + Orthophosphate + 10-Formyltetrahydrofolate | cytoplasm | 6.3.4.3 | Naga_101504g3 | -
methenyltetrahydrofolate cyclohydrolase | H2O + 5,10-Methenyltetrahydrofolate <-> H+ + 10-Formyltetrahydrofolate | cytoplasm | 3.5.4.9 | Naga_100073g14 | -
5-formyltetrahydrofolate cyclo-ligase | Adenosine 5-triphosphate + Folinic acid -> Adenosine 5-diphosphate + Orthophosphate + 5,10-Methenyltetrahydrofolate | mitochondrion | 6.3.3.2 | Naga_100473g5 or Naga_100922g2 | -
methylenetetrahydrofolate reductase [nad(p)h] | H+ + Reduced nicotinamide adenine dinucleotide + (6R)-5,10-Methylenetetrahydrofolate -> NAD+ + 5-Methyltetrahydrofolate | mitochondrion | 1.5.1.20 | Naga_100020g75 or Naga_100010g49 or Naga_100007g11 | -
methylenetetrahydrofolate dehydrogenase (nadp+) | NADP+ + (6R)-5,10-Methylenetetrahydrofolate -> Reduced nicotinamide adenine dinucleotide phosphate + 5,10-Methenyltetrahydrofolate | cytoplasm | 1.5.1.5 | Naga_101401g1 or Naga_101504g3 or Naga_100064g3 or Naga_100073g14 | -
methylenetetrahydrofolate dehydrogenase (nadp+) | NADP+ + (6R)-5,10-Methylenetetrahydrofolate -> Reduced nicotinamide adenine dinucleotide phosphate + 5,10-Methenyltetrahydrofolate | mitochondrion | 1.5.1.5 | Naga_101401g1 or Naga_101504g3 or Naga_100064g3 or Naga_100073g14 | -
methylenetetrahydrofolate reductase [nad(p)h] | H+ + Reduced nicotinamide adenine dinucleotide phosphate + (6R)-5,10-Methylenetetrahydrofolate -> NADP+ + 5-Methyltetrahydrofolate | mitochondrion | 1.5.1.20 | Naga_100020g75 or Naga_100010g49 or Naga_100007g11 | -